# Biosynthesis of secondary metabolites - Pseudoalteromonas viridis (part 1 of 3)
KEGG pathway pvb01110
Organism: Pseudoalteromonas viridis (Prokaryotes > Bacteria > other Gammaproteobacteria > Pseudoalteromonas)
Derived from the reference map by orthology, which does not show that the pathway is active here.
Class: Pathway map

[Prodigiosin biosynthesis, L-proline => prodigiosin (module M00837, complete in this genome)]
1) L-Proline <=> L-Prolyl-[pcp]. L-Proline + Peptidyl-carrier protein + ATP <=> L-Prolyl-[pcp] + AMP + Diphosphate (R06746, EC 6.2.1.53). Catalysed by L-proline---[L-prolyl-carrier protein] ligase: J5X90_18250; peptidyl carrier protein: J5X90_18240.
2) L-Prolyl-[pcp] <=> Pyrrole-2-carbonyl-[pcp]. L-Prolyl-[pcp] + 2 Electron-transferring flavoprotein <=> Pyrrole-2-carbonyl-[pcp] + 2 Reduced electron-transferring flavoprotein (R06747, EC 1.3.8.14). Catalysed by L-prolyl-PCP dehydrogenase: J5X90_18210.
3) Pyrrole-2-carbonyl-[pcp] <=> Pyrrolyl-2-carboxyl-S-[acyl-carrier protein]. Pyrrole-2-carbonyl-[pcp] + Acyl-carrier protein <=> Pyrrolyl-2-carboxyl-S-[acyl-carrier protein] + Peptidyl-carrier protein (R11665, EC 2.3.1.-). Catalysed by beta-ketoacyl ACP synthase: J5X90_18255.
4) Pyrrolyl-2-carboxyl-S-[acyl-carrier protein] <=> 4-Hydroxy-2,2'-bipyrrole-5-methanol. Pyrrolyl-2-carboxyl-S-[acyl-carrier protein] + Malonyl-CoA + L-Serine <=> 4-Hydroxy-2,2'-bipyrrole-5-methanol + CoA + Acyl-carrier protein + 2 CO2 + H2O (R11667). Catalysed by 4-hydroxy-2,2'-bipyrrole-5-methanol synthase: J5X90_18245.
5) 4-Hydroxy-2,2'-bipyrrole-5-methanol <=> 4-Hydroxy-2,2'-bipyrrole-5-carbaldehyde. 4-Hydroxy-2,2'-bipyrrole-5-methanol + NADP+ <=> 4-Hydroxy-2,2'-bipyrrole-5-carbaldehyde + NADPH + H+ (R11668). Catalysed by 4-hydroxy-2,2'-bipyrrole-5-methanol dehydrogenase: J5X90_18270. Alternatively: 4-Hydroxy-2,2'-bipyrrole-5-methanol + NAD+ <=> 4-Hydroxy-2,2'-bipyrrole-5-carbaldehyde + NADH + H+ (R11669). Catalysed by 4-hydroxy-2,2'-bipyrrole-5-methanol dehydrogenase: J5X90_18270.
6) 4-Hydroxy-2,2'-bipyrrole-5-carbaldehyde <=> 4-Methoxy-2,2'-bipyrrole-5-carbaldehyde. 4-Hydroxy-2,2'-bipyrrole-5-carbaldehyde + S-Adenosyl-L-methionine <=> 4-Methoxy-2,2'-bipyrrole-5-carbaldehyde + S-Adenosyl-L-homocysteine (R11670, EC 2.1.1.-). Catalysed by 4-hydroxy-2,2'-bipyrrole-5-carbaldehyde O-methyltransferase: J5X90_18235.
7) New starting compound: trans-2-Octenal <=> (S)-3-Acetyloctanal. Pyruvate + trans-2-Octenal <=> (S)-3-Acetyloctanal + CO2 (R11141, EC 2.2.1.12). Catalysed by 3-acetyloctanal synthase: J5X90_18225.
8) (S)-3-Acetyloctanal <=> 2-Methyl-3-n-amyl-dihydropyrrole. (S)-3-Acetyloctanal + Amino acid <=> 2-Methyl-3-n-amyl-dihydropyrrole + 2-Oxo acid (R11672, EC 2.6.1.-). Catalysed by 3-acetyloctanal aminotransferase: J5X90_18230.
9) 2-Methyl-3-n-amyl-dihydropyrrole <=> 2-Methyl-3-n-amyl-pyrrole. 2-Methyl-3-n-amyl-dihydropyrrole + FAD <=> 2-Methyl-3-n-amyl-pyrrole + FADH2 (R11661). Catalysed by 2-methyl-3-n-amyl-dihydropyrrolel dehydrogenase: J5X90_18215.
10) 4-Methoxy-2,2'-bipyrrole-5-carbaldehyde + 2-Methyl-3-n-amyl-pyrrole <=> Prodigiosin. 4-Methoxy-2,2'-bipyrrole-5-carbaldehyde + 2-Methyl-3-n-amyl-pyrrole + ATP <=> Prodigiosin + ADP + Orthophosphate (R11662). Catalysed by prodigiosin/undecylprodigiosin synthetase: J5X90_18220.

[Valine/isoleucine biosynthesis, pyruvate => valine / 2-oxobutanoate => isoleucine (module M00019, complete in this genome)]
1) Pyruvate <=> (S)-2-Acetolactate. (S)-2-Acetolactate + CO2 <=> 2 Pyruvate (R00226, EC 2.2.1.6). Catalysed by acetolactate synthase I/II/III large subunit: J5X90_03955, J5X90_20160; acetolactate synthase I/III small subunit: ilvN (J5X90_20165); acetolactate synthase II small subunit: ilvM (J5X90_03950).
2) (S)-2-Acetolactate <=> 3-Hydroxy-3-methyl-2-oxobutanoic acid (R05071, EC 1.1.1.86). Catalysed by ketol-acid reductoisomerase: ilvC (J5X90_17485).
3) 3-Hydroxy-3-methyl-2-oxobutanoic acid <=> (R)-2,3-Dihydroxy-3-methylbutanoate. (R)-2,3-Dihydroxy-3-methylbutanoate + NADP+ <=> 3-Hydroxy-3-methyl-2-oxobutanoic acid + NADPH + H+ (R04440, EC 1.1.1.86). Catalysed by ketol-acid reductoisomerase: ilvC.
- Alternative to steps 2-3: (S)-2-Acetolactate => (R)-2,3-Dihydroxy-3-methylbutanoate. (R)-2,3-Dihydroxy-3-methylbutanoate + NADP+ <=> (S)-2-Acetolactate + NADPH + H+ (R04439, EC 1.1.1.86). Catalysed by ketol-acid reductoisomerase: ilvC.
4) (R)-2,3-Dihydroxy-3-methylbutanoate <=> 3-Methyl-2-oxobutanoic acid. (R)-2,3-Dihydroxy-3-methylbutanoate <=> 3-Methyl-2-oxobutanoic acid + H2O (R04441, EC 4.2.1.9). Catalysed by dihydroxy-acid dehydratase: ilvD (J5X90_03940).
5) 3-Methyl-2-oxobutanoic acid <=> L-Valine. L-Valine + 2-Oxoglutarate <=> 3-Methyl-2-oxobutanoic acid + L-Glutamate (R01214, EC 2.6.1.42). Catalysed by branched-chain amino acid aminotransferase: J5X90_03945, J5X90_06440.
6) New starting compound: 2-Oxobutanoate <=> (S)-2-Aceto-2-hydroxybutanoate. Pyruvate + 2-Oxobutanoate <=> (S)-2-Aceto-2-hydroxybutanoate + CO2 (R08648, EC 2.2.1.6). Catalysed by acetolactate synthase I/II/III large subunit: J5X90_03955, J5X90_20160; acetolactate synthase I/III small subunit: ilvN; acetolactate synthase II small subunit: ilvM.
7) (S)-2-Aceto-2-hydroxybutanoate <=> (R)-3-Hydroxy-3-methyl-2-oxopentanoate (R05069, EC 1.1.1.86). Catalysed by ketol-acid reductoisomerase: ilvC.
8) (R)-3-Hydroxy-3-methyl-2-oxopentanoate <=> (R)-2,3-Dihydroxy-3-methylpentanoate. (R)-2,3-Dihydroxy-3-methylpentanoate + NADP+ <=> (R)-3-Hydroxy-3-methyl-2-oxopentanoate + NADPH + H+ (R05068, EC 1.1.1.86). Catalysed by ketol-acid reductoisomerase: ilvC.
9) (R)-2,3-Dihydroxy-3-methylpentanoate <=> (S)-3-Methyl-2-oxopentanoic acid. (R)-2,3-Dihydroxy-3-methylpentanoate <=> (S)-3-Methyl-2-oxopentanoic acid + H2O (R05070, EC 4.2.1.9). Catalysed by dihydroxy-acid dehydratase: ilvD.
10) (S)-3-Methyl-2-oxopentanoic acid <=> L-Isoleucine. L-Isoleucine + 2-Oxoglutarate <=> (S)-3-Methyl-2-oxopentanoic acid + L-Glutamate (R02199, EC 2.6.1.42). Catalysed by branched-chain amino acid aminotransferase: J5X90_03945, J5X90_06440.

[Histidine biosynthesis, PRPP => histidine (module M00026, complete in this genome)]
1) 5-Phospho-alpha-D-ribose 1-diphosphate <=> 1-(5-Phospho-D-ribosyl)-ATP. 1-(5-Phospho-D-ribosyl)-ATP + Diphosphate <=> ATP + 5-Phospho-alpha-D-ribose 1-diphosphate (R01071, EC 2.4.2.17). Catalysed by ATP phosphoribosyltransferase: hisG (J5X90_20070).
2) 1-(5-Phospho-D-ribosyl)-ATP <=> Phosphoribosyl-AMP. 1-(5-Phospho-D-ribosyl)-ATP + H2O <=> Phosphoribosyl-AMP + Diphosphate (R04035, EC 3.6.1.31). Catalysed by phosphoribosyl-AMP cyclohydrolase / phosphoribosyl-ATP pyrophosphohydrolase: J5X90_20105.
3) Phosphoribosyl-AMP <=> 5-(5-Phospho-D-ribosylaminoformimino)-1-(5-phosphoribosyl)-imidazole-4-carboxamide. Phosphoribosyl-AMP + H2O <=> 5-(5-Phospho-D-ribosylaminoformimino)-1-(5-phosphoribosyl)-imidazole-4-carboxamide (R04037, EC 3.5.4.19). Catalysed by phosphoribosyl-AMP cyclohydrolase / phosphoribosyl-ATP pyrophosphohydrolase: J5X90_20105.
4) 5-(5-Phospho-D-ribosylaminoformimino)-1-(5-phosphoribosyl)-imidazole-4-carboxamide <=> N-(5'-Phospho-D-1'-ribulosylformimino)-5-amino-1-(5''-phospho-D-ribosyl)-4-imidazolecarboxamide (R04640, EC 5.3.1.16). Catalysed by phosphoribosylformimino-5-aminoimidazole carboxamide ribotide isomerase: hisA (J5X90_20095).
5) N-(5'-Phospho-D-1'-ribulosylformimino)-5-amino-1-(5''-phospho-D-ribosyl)-4-imidazolecarboxamide <=> D-erythro-1-(Imidazol-4-yl)glycerol 3-phosphate. N-(5'-Phospho-D-1'-ribulosylformimino)-5-amino-1-(5''-phospho-D-ribosyl)-4-imidazolecarboxamide + L-Glutamine <=> D-erythro-1-(Imidazol-4-yl)glycerol 3-phosphate + 1-(5'-Phosphoribosyl)-5-amino-4-imidazolecarboxamide + L-Glutamate (R04558, EC 4.3.2.10). Catalysed by imidazole glycerol-phosphate synthase subunit HisF: hisF (J5X90_03220), J5X90_03310, hisF (J5X90_20100); imidazole glycerol-phosphate synthase subunit HisH: hisH (J5X90_03225), hisH (J5X90_03315), hisH (J5X90_20090).
6) D-erythro-1-(Imidazol-4-yl)glycerol 3-phosphate <=> 3-(Imidazol-4-yl)-2-oxopropyl phosphate. D-erythro-1-(Imidazol-4-yl)glycerol 3-phosphate <=> 3-(Imidazol-4-yl)-2-oxopropyl phosphate + H2O (R03457, EC 4.2.1.19). Catalysed by imidazoleglycerol-phosphate dehydratase / histidinol-phosphatase: hisB (J5X90_20085).
7) 3-(Imidazol-4-yl)-2-oxopropyl phosphate <=> L-Histidinol phosphate. L-Histidinol phosphate + 2-Oxoglutarate <=> 3-(Imidazol-4-yl)-2-oxopropyl phosphate + L-Glutamate (R03243, EC 2.6.1.9). Catalysed by histidinol-phosphate aminotransferase: hisC (J5X90_07510), hisC (J5X90_20080).
8) L-Histidinol phosphate <=> L-Histidinol. L-Histidinol phosphate + H2O <=> L-Histidinol + Orthophosphate (R03013, EC 3.1.3.15). Catalysed by imidazoleglycerol-phosphate dehydratase / histidinol-phosphatase: hisB.
9) L-Histidinol <=> L-Histidinal. L-Histidinol + NAD+ <=> L-Histidinal + NADH + H+ (R03012, EC 1.1.1.23). Catalysed by histidinol dehydrogenase: hisD (J5X90_20075).
10) L-Histidinal <=> L-Histidine. L-Histidinal + H2O + NAD+ <=> L-Histidine + NADH + H+ (R01163, EC 1.1.1.23). Catalysed by histidinol dehydrogenase: hisD.

[Heme biosynthesis, plants and bacteria, glutamate => heme (module M00121, complete in this genome)]
1) L-Glutamate <=> L-Glutamyl-tRNA(Glu). tRNA(Glu) + L-Glutamate + ATP <=> L-Glutamyl-tRNA(Glu) + Diphosphate + AMP (R05578, EC 6.1.1.17). Catalysed by glutamyl-tRNA synthetase: J5X90_08585.
2) L-Glutamyl-tRNA(Glu) <=> (S)-4-Amino-5-oxopentanoate. L-Glutamyl-tRNA(Glu) + NADPH + H+ <=> (S)-4-Amino-5-oxopentanoate + tRNA(Glu) + NADP+ (R04109, EC 1.2.1.70). Catalysed by glutamyl-tRNA reductase: hemA (J5X90_09760).
3) (S)-4-Amino-5-oxopentanoate <=> 5-Aminolevulinate. 5-Aminolevulinate <=> (S)-4-Amino-5-oxopentanoate (R02272, EC 5.4.3.8). Catalysed by glutamate-1-semialdehyde 2,1-aminomutase: hemL (J5X90_09300), J5X90_11660.
4) 5-Aminolevulinate <=> Porphobilinogen. 2 5-Aminolevulinate <=> Porphobilinogen + 2 H2O (R00036, EC 4.2.1.24). Catalysed by porphobilinogen synthase: hemB (J5X90_04815).
5) Porphobilinogen <=> Hydroxymethylbilane. 4 Porphobilinogen + H2O <=> Hydroxymethylbilane + 4 Ammonia (R00084, EC 2.5.1.61). Catalysed by hydroxymethylbilane synthase: hemC (J5X90_06090).
6) Hydroxymethylbilane <=> Uroporphyrinogen III. Hydroxymethylbilane <=> Uroporphyrinogen III + H2O (R03165, EC 4.2.1.75). Catalysed by uroporphyrinogen III methyltransferase / synthase: J5X90_06095.
7) Uroporphyrinogen III <=> Coproporphyrinogen III. Uroporphyrinogen III <=> Coproporphyrinogen III + 4 CO2 (R03197, EC 4.1.1.37). Catalysed by uroporphyrinogen decarboxylase: hemE (J5X90_04505).
8) Coproporphyrinogen III <=> Protoporphyrinogen IX. Coproporphyrinogen III + Oxygen <=> Protoporphyrinogen IX + 2 CO2 + 2 H2O (R03220, EC 1.3.3.3). Catalysed by coproporphyrinogen III oxidase: hemF (J5X90_05635). Alternatively: Coproporphyrinogen III + 2 S-Adenosyl-L-methionine <=> Protoporphyrinogen IX + 2 CO2 + 2 L-Methionine + 2 5'-Deoxyadenosine (R06895, EC 1.3.98.3). Catalysed by oxygen-independent coproporphyrinogen III oxidase: hemN (J5X90_06495).
9) Protoporphyrinogen IX => Protoporphyrin. Protoporphyrinogen IX + 3 Acceptor <=> Protoporphyrin + 3 Reduced acceptor (R12605, EC 1.3.99.-). Catalysed by protoporphyrinogen IX oxidase: J5X90_09310.
10) Protoporphyrin <=> Heme. Protoporphyrin + Fe2+ <=> Heme + 2 H+ (R00310, EC 4.98.1.1). Catalysed by protoporphyrin/coproporphyrin ferrochelatase: J5X90_19925.

[Riboflavin biosynthesis, plants and bacteria, GTP => riboflavin/FMN/FAD (module M00125, complete in this genome)]
1) GTP <=> 2,5-Diamino-6-(5-phospho-D-ribosylamino)pyrimidin-4(3H)-one. GTP + 4 H2O <=> Formate + 2,5-Diamino-6-(5-phospho-D-ribosylamino)pyrimidin-4(3H)-one + 2 Orthophosphate (R00425, EC 3.5.4.25). Catalysed by GTP cyclohydrolase II: J5X90_00675; 3,4-dihydroxy 2-butanone 4-phosphate synthase / GTP cyclohydrolase II: ribB (J5X90_00445).
2) 2,5-Diamino-6-(5-phospho-D-ribosylamino)pyrimidin-4(3H)-one <=> 5-Amino-6-(5'-phosphoribosylamino)uracil. 2,5-Diamino-6-(5-phospho-D-ribosylamino)pyrimidin-4(3H)-one + H2O <=> 5-Amino-6-(5'-phosphoribosylamino)uracil + Ammonia (R03459, EC 3.5.4.26). Catalysed by diaminohydroxyphosphoribosylaminopyrimidine deaminase / 5-amino-6-(5-phosphoribosylamino)uracil reductase: ribD (J5X90_00455).
3) 5-Amino-6-(5'-phosphoribosylamino)uracil <=> 5-Amino-6-(5'-phospho-D-ribitylamino)uracil. 5-Amino-6-(5'-phospho-D-ribitylamino)uracil + NADP+ <=> 5-Amino-6-(5'-phosphoribosylamino)uracil + NADPH + H+ (R03458, EC 1.1.1.193). Catalysed by diaminohydroxyphosphoribosylaminopyrimidine deaminase / 5-amino-6-(5-phosphoribosylamino)uracil reductase: ribD.
4) 5-Amino-6-(5'-phospho-D-ribitylamino)uracil <=> 5-Amino-6-(1-D-ribitylamino)uracil. 5-Amino-6-(5'-phospho-D-ribitylamino)uracil + H2O <=> 5-Amino-6-(1-D-ribitylamino)uracil + Orthophosphate (R07280, EC 3.1.3.104). Catalysed by FMN hydrolase / 5-amino-6-(5-phospho-D-ribitylamino)uracil phosphatase: J5X90_06045.
5) New starting compound: D-Ribulose 5-phosphate <=> L-3,4-Dihydroxybutan-2-one 4-phosphate. D-Ribulose 5-phosphate <=> L-3,4-Dihydroxybutan-2-one 4-phosphate + Formate (R07281, EC 4.1.99.12). Catalysed by 3,4-dihydroxy 2-butanone 4-phosphate synthase / GTP cyclohydrolase II: ribB.
6) 5-Amino-6-(1-D-ribitylamino)uracil + L-3,4-Dihydroxybutan-2-one 4-phosphate <=> 6,7-Dimethyl-8-(D-ribityl)lumazine. 5-Amino-6-(1-D-ribitylamino)uracil + L-3,4-Dihydroxybutan-2-one 4-phosphate <=> 6,7-Dimethyl-8-(D-ribityl)lumazine + 2 H2O + Orthophosphate (R04457, EC 2.5.1.78). Catalysed by 6,7-dimethyl-8-ribityllumazine synthase: ribE (J5X90_00440).
7) 6,7-Dimethyl-8-(D-ribityl)lumazine <=> Riboflavin. 2 6,7-Dimethyl-8-(D-ribityl)lumazine <=> Riboflavin + 5-Amino-6-(1-D-ribitylamino)uracil (R00066, EC 2.5.1.9). Catalysed by riboflavin synthase: J5X90_00450, J5X90_15385.
8) Riboflavin <=> FMN. ATP + Riboflavin <=> ADP + FMN (R00549, EC 2.7.1.26). Catalysed by riboflavin kinase / FMN adenylyltransferase: ribF (J5X90_17975).
9) FMN <=> FAD. ATP + FMN <=> Diphosphate + FAD (R00161, EC 2.7.7.2). Catalysed by riboflavin kinase / FMN adenylyltransferase: ribF.

[Ubiquinone biosynthesis, prokaryotes, chorismate (+ polyprenyl-PP) => ubiquinol (module M00117, complete in this genome)]
1) Chorismate <=> 4-Hydroxybenzoate. 4-Hydroxybenzoate + Pyruvate <=> Chorismate (R01302, EC 4.1.3.40). Catalysed by chorismate lyase: J5X90_09150.
2) 4-Hydroxybenzoate + all-trans-Polyprenyl diphosphate <=> 4-Hydroxy-3-polyprenylbenzoate. all-trans-Polyprenyl diphosphate + 4-Hydroxybenzoate <=> 4-Hydroxy-3-polyprenylbenzoate + Diphosphate (R05000, EC 2.5.1.39). Catalysed by 4-hydroxybenzoate polyprenyltransferase: ubiA (J5X90_09155).
3) 4-Hydroxy-3-polyprenylbenzoate <=> 2-Polyprenylphenol. 2-Polyprenylphenol + CO2 <=> 4-Hydroxy-3-polyprenylbenzoate (R04985, EC 4.1.1.98). Catalysed by 4-hydroxy-3-polyprenylbenzoate decarboxylase: ubiD (J5X90_06120); flavin prenyltransferase: J5X90_02840.
4) 2-Polyprenylphenol <=> 2-Polyprenyl-6-hydroxyphenol. 2-Polyprenylphenol + NADPH + H+ + Oxygen <=> 2-Polyprenyl-6-hydroxyphenol + NADP+ + H2O (R08768, EC 1.14.13.240). Catalysed by 2-polyprenylphenol 6-hydroxylase: J5X90_10700.
5) 2-Polyprenyl-6-hydroxyphenol <=> 2-Polyprenyl-6-methoxyphenol. 2-Polyprenyl-6-hydroxyphenol + S-Adenosyl-L-methionine <=> 2-Polyprenyl-6-methoxyphenol + S-Adenosyl-L-homocysteine (R08769, EC 2.1.1.222). Catalysed by 2-polyprenyl-6-hydroxyphenyl methylase / 3-demethylubiquinone-9 3-methyltransferase: ubiG (J5X90_15275).
6) 2-Polyprenyl-6-methoxyphenol <=> 2-Methoxy-6-all-trans-polyprenyl-1,4-benzoquinol. 2-Polyprenyl-6-methoxyphenol + Oxygen <=> 2-Methoxy-6-all-trans-polyprenyl-1,4-benzoquinol + H2O (R12658, EC 1.14.13.-). Catalysed by 2-octaprenyl-6-methoxyphenol hydroxylase: ubiH (J5X90_10695).
7) 2-Methoxy-6-all-trans-polyprenyl-1,4-benzoquinol <=> 5-Methoxy-2-methyl-3-(all-trans-polyprenyl)benzene-1,4-diol. S-Adenosyl-L-methionine + 2-Methoxy-6-all-trans-polyprenyl-1,4-benzoquinol <=> S-Adenosyl-L-homocysteine + 5-Methoxy-2-methyl-3-(all-trans-polyprenyl)benzene-1,4-diol (R09737, EC 2.1.1.201). Catalysed by demethylmenaquinone methyltransferase / 2-methoxy-6-polyprenyl-1,4-benzoquinol methylase: ubiE (J5X90_04770).
8) 5-Methoxy-2-methyl-3-(all-trans-polyprenyl)benzene-1,4-diol <=> 3-Demethylubiquinol. 5-Methoxy-2-methyl-3-(all-trans-polyprenyl)benzene-1,4-diol + Reduced acceptor + Oxygen <=> 3-Demethylubiquinol + Acceptor + H2O (R12067, EC 1.14.99.60). Catalysed by 3-demethoxyubiquinol 3-hydroxylase: J5X90_09665.
9) 3-Demethylubiquinol <=> Ubiquinol. S-Adenosyl-L-methionine + 3-Demethylubiquinol <=> S-Adenosyl-L-homocysteine + Ubiquinol (R12657, EC 2.1.1.64). Catalysed by 2-polyprenyl-6-hydroxyphenyl methylase / 3-demethylubiquinone-9 3-methyltransferase: ubiG.

[Siroheme biosynthesis, glutamyl-tRNA => siroheme (module M00846, complete in this genome)]
1) L-Glutamyl-tRNA(Glu) <=> (S)-4-Amino-5-oxopentanoate. Reaction R04109 (hemA), as in step 2 of module M00121.
2) (S)-4-Amino-5-oxopentanoate <=> 5-Aminolevulinate. Reaction R02272 (hemL, J5X90_11660), as in step 3 of module M00121.
3) 5-Aminolevulinate <=> Porphobilinogen. Reaction R00036 (hemB), as in step 4 of module M00121.
4) Porphobilinogen <=> Hydroxymethylbilane. Reaction R00084 (hemC), as in step 5 of module M00121.
5) Hydroxymethylbilane <=> Uroporphyrinogen III. Reaction R03165 (J5X90_06095), as in step 6 of module M00121.
6) Uroporphyrinogen III <=> Precorrin 2. 2 S-Adenosyl-L-methionine + Uroporphyrinogen III <=> 2 S-Adenosyl-L-homocysteine + Precorrin 2 (R03194, EC 2.1.1.107). Catalysed by uroporphyrin-III C-methyltransferase / precorrin-2 dehydrogenase / sirohydrochlorin ferrochelatase: cobA (J5X90_06985); uroporphyrinogen III methyltransferase / synthase: J5X90_06095.
7) Precorrin 2 <=> Sirohydrochlorin. Precorrin 2 + NAD+ <=> Sirohydrochlorin + NADH + H+ (R03947, EC 1.3.1.76). Catalysed by uroporphyrin-III C-methyltransferase / precorrin-2 dehydrogenase / sirohydrochlorin ferrochelatase: cobA.
8) Sirohydrochlorin <=> Siroheme. Siroheme + 2 H+ <=> Fe2+ + Sirohydrochlorin (R02864, EC 4.99.1.4). Catalysed by uroporphyrin-III C-methyltransferase / precorrin-2 dehydrogenase / sirohydrochlorin ferrochelatase: cobA.

[Shikimate pathway, phosphoenolpyruvate + erythrose-4P => chorismate (module M00022, complete in this genome)]
1) Phosphoenolpyruvate + D-Erythrose 4-phosphate <=> 2-Dehydro-3-deoxy-D-arabino-heptonate 7-phosphate. Phosphoenolpyruvate + D-Erythrose 4-phosphate + H2O <=> 2-Dehydro-3-deoxy-D-arabino-heptonate 7-phosphate + Orthophosphate (R01826, EC 2.5.1.54). Catalysed by 3-deoxy-7-phosphoheptulonate synthase: J5X90_19710.
2) 2-Dehydro-3-deoxy-D-arabino-heptonate 7-phosphate <=> 3-Dehydroquinate. 2-Dehydro-3-deoxy-D-arabino-heptonate 7-phosphate <=> 3-Dehydroquinate + Orthophosphate (R03083, EC 4.2.3.4). Catalysed by 3-dehydroquinate synthase: aroB (J5X90_06640).
3) 3-Dehydroquinate <=> 3-Dehydroshikimate. 3-Dehydroquinate <=> 3-Dehydroshikimate + H2O (R03084, EC 4.2.1.10). Catalysed by 3-dehydroquinate dehydratase II: aroQ (J5X90_03835).
4) 3-Dehydroshikimate <=> Shikimate. Shikimate + NADP+ <=> 3-Dehydroshikimate + NADPH + H+ (R02413, EC 1.1.1.25). Catalysed by shikimate dehydrogenase: aroE (J5X90_05650).
5) Shikimate <=> Shikimate 3-phosphate. ATP + Shikimate <=> ADP + Shikimate 3-phosphate (R02412, EC 2.7.1.71). Catalysed by shikimate kinase: aroK (J5X90_06635).
6) Shikimate 3-phosphate <=> 5-O-(1-Carboxyvinyl)-3-phosphoshikimate. Phosphoenolpyruvate + Shikimate 3-phosphate <=> Orthophosphate + 5-O-(1-Carboxyvinyl)-3-phosphoshikimate (R03460, EC 2.5.1.19). Catalysed by 3-phosphoshikimate 1-carboxyvinyltransferase: aroA (J5X90_07495), aroA (J5X90_15260).
7) 5-O-(1-Carboxyvinyl)-3-phosphoshikimate <=> Chorismate. 5-O-(1-Carboxyvinyl)-3-phosphoshikimate <=> Chorismate + Orthophosphate (R01714, EC 4.2.3.5). Catalysed by chorismate synthase: aroC (J5X90_17675).

[Tryptophan biosynthesis, chorismate => tryptophan (module M00023, complete in this genome)]
1) Chorismate <=> Anthranilate. Chorismate + Ammonia <=> Anthranilate + Pyruvate + H2O (R00985, EC 4.1.3.27). Catalysed by anthranilate synthase component I: J5X90_13345; anthranilate synthase component II: J5X90_13340. Alternatively: Chorismate + L-Glutamine <=> Anthranilate + Pyruvate + L-Glutamate (R00986, EC 4.1.3.27). Catalysed by anthranilate synthase component I: J5X90_13345; anthranilate synthase component II: J5X90_13340.
2) Anthranilate <=> N-(5-Phospho-D-ribosyl)anthranilate. N-(5-Phospho-D-ribosyl)anthranilate + Diphosphate <=> Anthranilate + 5-Phospho-alpha-D-ribose 1-diphosphate (R01073, EC 2.4.2.18). Catalysed by anthranilate phosphoribosyltransferase: trpD (J5X90_13335).
3) N-(5-Phospho-D-ribosyl)anthranilate <=> 1-(2-Carboxyphenylamino)-1-deoxy-D-ribulose 5-phosphate (R03509, EC 5.3.1.24). Catalysed by indole-3-glycerol phosphate synthase / phosphoribosylanthranilate isomerase: trpCF (J5X90_13330).
4) 1-(2-Carboxyphenylamino)-1-deoxy-D-ribulose 5-phosphate <=> Indoleglycerol phosphate. 1-(2-Carboxyphenylamino)-1-deoxy-D-ribulose 5-phosphate <=> Indoleglycerol phosphate + CO2 + H2O (R03508, EC 4.1.1.48). Catalysed by indole-3-glycerol phosphate synthase / phosphoribosylanthranilate isomerase: trpCF.
5) Indoleglycerol phosphate <=> L-Tryptophan. L-Serine + Indoleglycerol phosphate <=> L-Tryptophan + D-Glyceraldehyde 3-phosphate + H2O (R02722, EC 4.2.1.20). Catalysed by tryptophan synthase alpha chain: trpA (J5X90_13320); tryptophan synthase beta chain: trpB (J5X90_13325).

[Threonine biosynthesis, aspartate => homoserine => threonine (module M00018, complete in this genome)]
1) L-Aspartate <=> 4-Phospho-L-aspartate. ATP + L-Aspartate <=> ADP + 4-Phospho-L-aspartate (R00480, EC 2.7.2.4). Catalysed by aspartate kinase: J5X90_00655, lysC (J5X90_16305); bifunctional aspartokinase / homoserine dehydrogenase 1: thrA (J5X90_00480); bifunctional aspartokinase / homoserine dehydrogenase 2: metL (J5X90_06600).
2) 4-Phospho-L-aspartate <=> L-Aspartate 4-semialdehyde. L-Aspartate 4-semialdehyde + Orthophosphate + NADP+ <=> 4-Phospho-L-aspartate + NADPH + H+ (R02291, EC 1.2.1.11). Catalysed by aspartate-semialdehyde dehydrogenase: J5X90_00215, asd (J5X90_19770).
3) L-Aspartate 4-semialdehyde <=> L-Homoserine. L-Homoserine + NAD+ <=> L-Aspartate 4-semialdehyde + NADH + H+ (R01773, EC 1.1.1.3). Catalysed by bifunctional aspartokinase / homoserine dehydrogenase 1: thrA; bifunctional aspartokinase / homoserine dehydrogenase 2: metL. Alternatively: L-Homoserine + NADP+ <=> L-Aspartate 4-semialdehyde + NADPH + H+ (R01775, EC 1.1.1.3). Catalysed by bifunctional aspartokinase / homoserine dehydrogenase 1: thrA; bifunctional aspartokinase / homoserine dehydrogenase 2: metL.
4) L-Homoserine <=> O-Phospho-L-homoserine. ATP + L-Homoserine <=> ADP + O-Phospho-L-homoserine (R01771, EC 2.7.1.39). Catalysed by homoserine kinase: thrB (J5X90_00475).
5) O-Phospho-L-homoserine <=> L-Threonine. O-Phospho-L-homoserine + H2O <=> L-Threonine + Orthophosphate (R01466, EC 4.2.3.1). Catalysed by threonine synthase: thrC (J5X90_00470).

[Leucine biosynthesis, 2-oxoisovalerate => 2-oxoisocaproate (module M00432, complete in this genome)]
1) 3-Methyl-2-oxobutanoic acid + Acetyl-CoA <=> alpha-Isopropylmalate. alpha-Isopropylmalate + CoA <=> Acetyl-CoA + 3-Methyl-2-oxobutanoic acid + H2O (R01213, EC 2.3.3.13). Catalysed by 2-isopropylmalate synthase: leuA (J5X90_04245).
2) alpha-Isopropylmalate <=> (2R,3S)-3-Isopropylmalate. alpha-Isopropylmalate <=> 2-Isopropylmaleate + H2O (R03968, EC 4.2.1.33). Catalysed by 3-isopropylmalate/(R)-2-methylmalate dehydratase large subunit: leuC (J5X90_04235); 3-isopropylmalate/(R)-2-methylmalate dehydratase small subunit: leuD (J5X90_04230). Then: (2R,3S)-3-Isopropylmalate <=> 2-Isopropylmaleate + H2O (R04001, EC 4.2.1.33). Catalysed by 3-isopropylmalate/(R)-2-methylmalate dehydratase large subunit: leuC; 3-isopropylmalate/(R)-2-methylmalate dehydratase small subunit: leuD.
3) (2R,3S)-3-Isopropylmalate => 4-Methyl-2-oxopentanoate. (2R,3S)-3-Isopropylmalate + NAD+ <=> (2S)-2-Isopropyl-3-oxosuccinate + NADH + H+ (R04426, EC 1.1.1.85). Catalysed by 3-isopropylmalate dehydrogenase: leuB (J5X90_04240). Then: 4-Methyl-2-oxopentanoate + CO2 <=> (2S)-2-Isopropyl-3-oxosuccinate (R01652). Non-enzymatic.

[Cysteine biosynthesis, serine => cysteine (module M00021, complete in this genome)]
1) L-Serine <=> O-Acetyl-L-serine. L-Serine + Acetyl-CoA <=> O-Acetyl-L-serine + CoA (R00586, EC 2.3.1.30). Catalysed by serine O-acetyltransferase: cysE (J5X90_02645).
2) O-Acetyl-L-serine + Hydrogen sulfide <=> L-Cysteine. O-Acetyl-L-serine + Hydrogen sulfide <=> L-Cysteine + Acetate (R00897, EC 2.5.1.47). Catalysed by cysteine synthase: cysK (J5X90_12840).

[Lysine biosynthesis, DAP aminotransferase pathway, aspartate => lysine (module M00527, partly present)]
1) L-Aspartate <=> 4-Phospho-L-aspartate. Reaction R00480 (J5X90_00655, lysC, thrA, metL), as in step 1 of module M00018.
2) 4-Phospho-L-aspartate <=> L-Aspartate 4-semialdehyde. Reaction R02291 (J5X90_00215, asd), as in step 2 of module M00018.
3) L-Aspartate 4-semialdehyde <=> (2S,4S)-4-Hydroxy-2,3,4,5-tetrahydrodipicolinate. L-Aspartate 4-semialdehyde + Pyruvate <=> (2S,4S)-4-Hydroxy-2,3,4,5-tetrahydrodipicolinate + H2O (R10147, EC 4.3.3.7). Catalysed by 4-hydroxy-tetrahydrodipicolinate synthase: J5X90_03975, dapA (J5X90_20320).
4) (2S,4S)-4-Hydroxy-2,3,4,5-tetrahydrodipicolinate <=> 2,3,4,5-Tetrahydrodipicolinate. 2,3,4,5-Tetrahydrodipicolinate + NAD+ + H2O <=> (2S,4S)-4-Hydroxy-2,3,4,5-tetrahydrodipicolinate + NADH + H+ (R04198, EC 1.17.1.8). Catalysed by 4-hydroxy-tetrahydrodipicolinate reductase: J5X90_14200. Alternatively: 2,3,4,5-Tetrahydrodipicolinate + NADP+ + H2O <=> (2S,4S)-4-Hydroxy-2,3,4,5-tetrahydrodipicolinate + NADPH + H+ (R04199, EC 1.17.1.8). Catalysed by 4-hydroxy-tetrahydrodipicolinate reductase: J5X90_14200.
5) 2,3,4,5-Tetrahydrodipicolinate <=> LL-2,6-Diaminoheptanedioate. Reaction R07613. No gene is listed for this step.
6) LL-2,6-Diaminoheptanedioate <=> meso-2,6-Diaminoheptanedioate (R02735, EC 5.1.1.7). Catalysed by diaminopimelate epimerase: dapF (J5X90_06060).
7) meso-2,6-Diaminoheptanedioate <=> L-Lysine. meso-2,6-Diaminoheptanedioate <=> L-Lysine + CO2 (R00451, EC 4.1.1.20). Catalysed by diaminopimelate decarboxylase: J5X90_03985, lysA (J5X90_06065).

[C5 isoprenoid biosynthesis, non-mevalonate pathway (module M00096, partly present)]
1) D-Glyceraldehyde 3-phosphate + Pyruvate <=> 1-Deoxy-D-xylulose 5-phosphate. Pyruvate + D-Glyceraldehyde 3-phosphate <=> 1-Deoxy-D-xylulose 5-phosphate + CO2 (R05636, EC 2.2.1.7). Catalysed by 1-deoxy-D-xylulose-5-phosphate synthase: dxs (J5X90_09565).
2) 1-Deoxy-D-xylulose 5-phosphate <=> 2-C-Methyl-D-erythritol 4-phosphate. Reaction R05688. No gene is listed for this step.
3) 2-C-Methyl-D-erythritol 4-phosphate <=> 4-(Cytidine 5'-diphospho)-2-C-methyl-D-erythritol. 2-C-Methyl-D-erythritol 4-phosphate + CTP <=> 4-(Cytidine 5'-diphospho)-2-C-methyl-D-erythritol + Diphosphate (R05633, EC 2.7.7.60). Catalysed by 2-C-methyl-D-erythritol 4-phosphate cytidylyltransferase: ispD (J5X90_02490).
